DS_GAPFILLED (AmDeep/Metabolic-Modelling-Project): Pyrimidine metabolism
Organism: an organism or community that the file does not name
59 reactions.
The model file names no subsystems; reactions are grouped by the subsystem or pathway that their identifiers have in BiGG, VMH, KEGG or MetaCyc, so a group may be only a fragment of its pathway.

1. UDP phosphohydrolase, EC 3.6.1.5, 3.6.1.6
   H2O + UDP -> Phosphate + 2 H+ + UMP  (cytosol)
   KEGG R00155; MetaNetX MNXR101931

2. ATP:UMP phosphotransferase, EC 2.7.4.14, 2.7.4.22, 2.7.4.4
   ATP + H+ + UMP <-> ADP + UDP  (cytosol)
   Rhea 24401, 24403; KEGG R00158; MetaNetX MNXR105118

3. Uridine 5'-monophosphate phosphohydrolase, EC 3.1.3.5
   H2O + UMP <-> Phosphate + Uridine  (cytosol)
   Rhea 29362; KEGG R00963; MetaNetX MNXR102032

4. Uridine ribohydrolase, EC 3.2.2.3
   H2O + Uridine <-> Uracil + beta-D-Ribofuranose  (cytosol)
   KEGG R01080

5. UDP phosphohydrolase_g0, EC 3.6.1.5, 3.6.1.6
   H2O + UDP -> Phosphate + 2 H+ + UMP  (g0)
   KEGG R00155; MetaNetX MNXR101931

6. ATP:UDP phosphotransferase, EC 2.7.4.6
   ATP + UDP <-> ADP + UTP  (cytosol)
   Rhea 25101, 25099; KEGG R00156; MetaNetX MNXR101935

7. UTP phosphohydrolase, EC 3.6.1.5, 3.6.1.15, 3.6.1.39
   H2O + UTP -> Phosphate + UDP + H+  (cytosol)
   KEGG R00159; MetaNetX MNXR101933

8. UTP:L-glutamine amido-ligase (ADP-forming), EC 6.3.4.2
   H2O + ATP + L-Glutamine + UTP -> ADP + Phosphate + L-Glutamate + CTP + 2 H+  (cytosol)
   Rhea 26427, 26429; KEGG R00573; MetaNetX MNXR96945

9. CTP phosphohydrolase, EC 3.6.1.5, 3.6.1.15
   H2O + CTP -> Phosphate + H+ + CDP  (cytosol)
   KEGG R00569; MetaNetX MNXR102045

10. ATP:CMP phosphotransferase, EC 2.7.4.14, 2.7.4.25
   ATP + CMP + H+ <-> ADP + CDP  (cytosol)
   Rhea 11601, 11603; KEGG R00512; MetaNetX MNXR97047

11. CDP phosphohydrolase, EC 3.6.1.5, 3.6.1.6
   H2O + CDP -> Phosphate + CMP + 2 H+  (cytosol)
   KEGG R00514; MetaNetX MNXR96559

12. ATP:CDP phosphotransferase, EC 2.7.4.6
   ATP + CDP <-> ADP + CTP  (cytosol)
   Rhea 25238, 25240; KEGG R00570; MetaNetX MNXR101936

13. ATP:UDP phosphotransferase_d0, EC 2.7.4.6
   ATP + UDP <-> ADP + UTP  (d0)
   Rhea 25101, 25099; KEGG R00156; MetaNetX MNXR101935

14. ATP:UDP phosphotransferase_m0, EC 2.7.4.6
   ATP + UDP <-> ADP + UTP  (m0)
   Rhea 25101, 25099; KEGG R00156; MetaNetX MNXR101935

15. ATP:UDP phosphotransferase_n0, EC 2.7.4.6
   ATP + UDP <-> ADP + UTP  (n0)
   Rhea 25101, 25099; KEGG R00156; MetaNetX MNXR101935

16. ATP:UDP phosphotransferase_x0, EC 2.7.4.6
   ATP + UDP <-> ADP + UTP  (compartment x0)
   Rhea 25101, 25099; KEGG R00156; MetaNetX MNXR101935

17. UTP phosphohydrolase_g0, EC 3.6.1.5, 3.6.1.15, 3.6.1.39
   H2O + UTP -> Phosphate + UDP + H+  (g0)
   KEGG R00159; MetaNetX MNXR101933

18. Cytidine-5'-monophosphate phosphohydrolase, EC 3.1.3.5, 3.1.3.91
   H2O + CMP <-> Phosphate + Cytidine  (cytosol)
   Rhea 29368, 29370; KEGG R00511; MetaNetX MNXR102034

19. CTP phosphohydrolase_g0, EC 3.6.1.5, 3.6.1.15
   H2O + CTP -> Phosphate + H+ + CDP  (g0)
   KEGG R00569; MetaNetX MNXR102045

20. CDP phosphohydrolase_g0, EC 3.6.1.5, 3.6.1.6
   H2O + CDP -> Phosphate + CMP + 2 H+  (g0)
   KEGG R00514; MetaNetX MNXR96559

21. ATP:CDP phosphotransferase_d0, EC 2.7.4.6
   ATP + CDP <-> ADP + CTP  (d0)
   Rhea 25238, 25240; KEGG R00570; MetaNetX MNXR101936

22. ATP:CDP phosphotransferase_m0, EC 2.7.4.6
   ATP + CDP <-> ADP + CTP  (m0)
   Rhea 25238, 25240; KEGG R00570; MetaNetX MNXR101936

23. ATP:CDP phosphotransferase_n0, EC 2.7.4.6
   ATP + CDP <-> ADP + CTP  (n0)
   Rhea 25238, 25240; KEGG R00570; MetaNetX MNXR101936

24. ATP:CDP phosphotransferase_x0, EC 2.7.4.6
   ATP + CDP <-> ADP + CTP  (compartment x0)
   Rhea 25238, 25240; KEGG R00570; MetaNetX MNXR101936

25. hydrogen-carbonate:L-glutamine amido-ligase (ADP-forming, carbamate-phosphorylating)_d0, EC 6.3.5.5
   H2O + 2 ATP + L-Glutamine + H2CO3 -> 2 ADP + Phosphate + L-Glutamate + 2 H+ + Carbamoylphosphate  (d0)
   Rhea 18634, 18636; KEGG R00575; MetaNetX MNXR96485

26. Carbamoyl-phosphate:L-aspartate carbamoyltransferase, EC 2.1.3.2
   L-Aspartate + Carbamoylphosphate <-> Phosphate + H+ + N-Carbamoyl-L-aspartate  (d0)
   Rhea 20016; KEGG R01397; MetaNetX MNXR96080

27. (S)-Dihydroorotate amidohydrolase, EC 3.5.2.3
   H2O + S-Dihydroorotate <-> H+ + N-Carbamoyl-L-aspartate  (d0)
   Rhea 24299; KEGG R01993; MetaNetX MNXR97428

28. 5,6-Dihydrouracil:NADP+ oxidoreductase, EC 1.3.1.2
   NADP + Hydrouracil <-> NADPH + H+ + Uracil  (d0)
   Rhea 18096; KEGG R00978; MetaNetX MNXR97814

29. UMP:diphosphate phospho-alpha-D-ribosyltransferase_d0, EC 2.4.2.9
   Uracil + PRPP -> PPi + H+ + UMP  (d0)
   Rhea 13020; KEGG R00966; MetaNetX MNXR105142

30. dCMP aminohydrolase, EC 3.5.4.12
   H2O + H+ + dCMP -> NH3 + dUMP  (cytosol)
   Rhea 22927, 22925; KEGG R01663; MetaNetX MNXR97185

31. 5,10-Methylenetetrahydrofolate:dUMP C-methyltransferase, EC 2.1.1.45
   5-10-Methylenetetrahydrofolate + dUMP -> dTMP + Dihydrofolate  (cytosol)
   Rhea 12107, 12105; KEGG R02101; MetaNetX MNXR141921, MNXR104889

32. ATP:dTMP phosphotransferase, EC 2.7.4.13, 2.7.4.12, 2.7.4.9
   ATP + H+ + dTMP <-> ADP + dTDP  (cytosol)
   Rhea 13518, 13520; KEGG R02094; MetaNetX MNXR97804

33. dTDP phosphohydrolase, EC 3.6.1.5, 3.6.1.6
   H2O + dTDP -> Phosphate + 2 H+ + dTMP  (cytosol)
   KEGG R02092; MetaNetX MNXR97807

34. ATP:dTDP phosphotransferase, EC 2.7.4.6
   ATP + dTDP <-> ADP + TTP  (cytosol)
   Rhea 27685, 27683; KEGG R02093; MetaNetX MNXR101937, MNXR141917

35. dTTP nucleotidohydrolase, EC 3.6.1.5, 3.6.1.15, 3.6.1.39
   H2O + TTP -> Phosphate + H+ + dTDP  (cytosol)
   Rhea 19016; KEGG R02095; MetaNetX MNXR141918, MNXR102048

36. Orotidine-5'-phosphate:diphosphate phospho-alpha-D-ribosyl-transferase, EC 2.4.2.10
   PRPP + Orotate -> PPi + H+ + Orotidylic acid  (cytosol)
   Rhea 10383; KEGG R01870; MetaNetX MNXR102231

37. orotidine-5'-phosphate carboxy-lyase (UMP-forming), EC 4.1.1.23
   H+ + Orotidylic acid -> CO2 + UMP  (cytosol)
   Rhea 11597, 11599; KEGG R00965; MetaNetX MNXR102190

38. (S)-Dihydroorotate amidohydrolase, EC 3.5.2.3
   H2O + S-Dihydroorotate <-> H+ + N-Carbamoyl-L-aspartate  (cytosol)
   Rhea 24299; KEGG R01993; MetaNetX MNXR97428

39. ATP:dTDP phosphotransferase_d0, EC 2.7.4.6
   ATP + dTDP <-> ADP + TTP  (d0)
   Rhea 27685, 27683; KEGG R02093; MetaNetX MNXR101937, MNXR141917

40. ATP:dTDP phosphotransferase_n0, EC 2.7.4.6
   ATP + dTDP <-> ADP + TTP  (n0)
   Rhea 27685, 27683; KEGG R02093; MetaNetX MNXR101937, MNXR141917

41. ATP:dTDP phosphotransferase_x0, EC 2.7.4.6
   ATP + dTDP <-> ADP + TTP  (compartment x0)
   Rhea 27685, 27683; KEGG R02093; MetaNetX MNXR101937, MNXR141917

42. ATP:dTMP phosphotransferase, EC 2.7.4.13, 2.7.4.12, 2.7.4.9
   ATP + H+ + dTMP <-> ADP + dTDP  (m0)
   Rhea 13518, 13520; KEGG R02094; MetaNetX MNXR97804

43. ATP:dTDP phosphotransferase_m0, EC 2.7.4.6
   ATP + dTDP <-> ADP + TTP  (m0)
   Rhea 27685, 27683; KEGG R02093; MetaNetX MNXR101937, MNXR141917

44. dTTP nucleotidohydrolase, EC 3.6.1.5, 3.6.1.15, 3.6.1.39
   H2O + TTP -> Phosphate + H+ + dTDP  (g0)
   Rhea 19016; KEGG R02095; MetaNetX MNXR141918, MNXR102048

45. dTDP phosphohydrolase_g0, EC 3.6.1.5, 3.6.1.6
   H2O + dTDP -> Phosphate + 2 H+ + dTMP  (g0)
   KEGG R02092; MetaNetX MNXR97807

46. 5,6-Dihydrouracil amidohydrolase, EC 3.5.2.2
   H2O + Hydrouracil -> H+ + 3-Ureidopropanoate  (cytosol)
   Rhea 16124; KEGG R02269; MetaNetX MNXR97432

47. N-Carbamoyl-beta-alanine amidohydrolase, EC 3.5.1.6
   H2O + 2 H+ + 3-Ureidopropanoate -> CO2 + NH3 + beta-Alanine  (cytosol)
   Rhea 11187, 11185; KEGG R00905; MetaNetX MNXR96347

48. 5,6-Dihydrouracil amidohydrolase, EC 3.5.2.2
   H2O + Hydrouracil -> H+ + 3-Ureidopropanoate  (r0)
   Rhea 16124; KEGG R02269; MetaNetX MNXR97432

49. ATP:dCDP phosphotransferase, EC 2.7.4.6
   ATP + dCDP <-> ADP + dCTP  (cytosol)
   Rhea 27681, 27679; KEGG R02326; MetaNetX MNXR101939

50. ATP:dCDP phosphotransferase_d0, EC 2.7.4.6
   ATP + dCDP <-> ADP + dCTP  (d0)
   Rhea 27681, 27679; KEGG R02326; MetaNetX MNXR101939

51. ATP:dCDP phosphotransferase_m0, EC 2.7.4.6
   ATP + dCDP <-> ADP + dCTP  (m0)
   Rhea 27681, 27679; KEGG R02326; MetaNetX MNXR101939

52. ATP:dCDP phosphotransferase_n0, EC 2.7.4.6
   ATP + dCDP <-> ADP + dCTP  (n0)
   Rhea 27681, 27679; KEGG R02326; MetaNetX MNXR101939

53. ATP:dCDP phosphotransferase_x0, EC 2.7.4.6
   ATP + dCDP <-> ADP + dCTP  (compartment x0)
   Rhea 27681, 27679; KEGG R02326; MetaNetX MNXR101939

54. ATP:dUDP phosphotransferase, EC 2.7.4.6
   ATP + dUDP <-> ADP + dUTP  (cytosol)
   Rhea 28583, 28585; KEGG R02331; MetaNetX MNXR101938

55. dUTP nucleotidohydrolase, EC 3.6.1.19, 3.6.1.23
   H2O + dUTP -> PPi + 2 H+ + dUMP  (cytosol)
   Rhea 10251, 10249; KEGG R02100; MetaNetX MNXR97822

56. ATP:dUDP phosphotransferase_d0, EC 2.7.4.6
   ATP + dUDP <-> ADP + dUTP  (d0)
   Rhea 28583, 28585; KEGG R02331; MetaNetX MNXR101938

57. ATP:dUDP phosphotransferase_m0, EC 2.7.4.6
   ATP + dUDP <-> ADP + dUTP  (m0)
   Rhea 28583, 28585; KEGG R02331; MetaNetX MNXR101938

58. ATP:dUDP phosphotransferase_n0, EC 2.7.4.6
   ATP + dUDP <-> ADP + dUTP  (n0)
   Rhea 28583, 28585; KEGG R02331; MetaNetX MNXR101938

59. ATP:dUDP phosphotransferase_x0, EC 2.7.4.6
   ATP + dUDP <-> ADP + dUTP  (compartment x0)
   Rhea 28583, 28585; KEGG R02331; MetaNetX MNXR101938